One subsystem of MR1_base (Unsaif/metabolic_modelling_advancements), a genome-scale metabolic model of an organism or community that the file does not name: 4 reactions and 3 genes.
The model file names no subsystems; reactions are grouped by the subsystem or pathway that their identifiers have in BiGG, VMH, KEGG or MetaCyc, so a group may be only a fragment of its pathway.

- H2O + Formamide => Formate + Ammonium in the cytosol. FORAMD (EC 3.5.1.49), encoded by NP_716519.1.
- 2 Glyoxylate + H+ => CO2 + 2 Hydroxy 3 oxopropanoate in the cytosol. Glyoxalate carboligase (EC 4.1.1.47), no gene assigned.
- (R)-Glycerate + NAD+ <=> H+ + NADH + 2 Hydroxy 3 oxopropanoate in the cytosol. 2 hydroxy 3 oxopropionate reductase  NAD (EC 1.1.1, 1.1.1.60), encoded by NP_718352.1.
- 2 H2O + Dextrin => 2 D-Glucose in the cytosol. Maltodextrin glucosidase  dextrin, encoded by NP_717811.1.

Subsystem: Carbohydrates and related molecules